Cardiolipin Biosynthesis CL(10:0/10:0/i-19:0/i-20:0) (SMP0597671)

Organism: Rattus norvegicus
Category: Metabolite Pathway / Metabolic
Propagated by homology from SMP0175838

Description
Cardiolipin (CL) is an important component of the inner mitochondrial membrane where it constitutes about 20% of the total lipid composition. It is essential for the optimal function of numerous enzymes that are involved in mitochondrial energy metabolism (Wikipedia). Cardiolipin biosynthesis occurs mainly in the mitochondria, but there also exists an alternative synthesis route for CDP-diacylglycerol that takes place in the endoplasmic reticulum. This second route may supplement this pathway. All membrane-localized enzymes are coloured dark green in the image. First, dihydroxyacetone phosphate (or glycerone phosphate) from glycolysis is used by the cytosolic enzyme glycerol-3-phosphate dehydrogenase [NAD(+)] to synthesize sn-glycerol 3-phosphate. Second, the mitochondrial outer membrane enzyme glycerol-3-phosphate acyltransferase esterifies an acyl-group to the sn-1 position of sn-glycerol 3-phosphate to form 1-acyl-sn-glycerol 3-phosphate (lysophosphatidic acid or LPA). Third, the enzyme 1-acyl-sn-glycerol-3-phosphate acyltransferase converts LPA into phosphatidic acid (PA or 1,2-diacyl-sn-glycerol 3-phosphate) by esterifying an acyl-group to the sn-2 position of the glycerol backbone. PA is then transferred to the inner mitochondrial membrane to continue cardiolipin synthesis. Fourth, magnesium-dependent phosphatidate cytidylyltransferase catalyzes the conversion of PA into CDP-diacylglycerol. Fifth, CDP-diacylglycerol--glycerol-3-phosphate 3-phosphatidyltransferase synthesizes phosphatidylglycerophosphate (PGP). Sixth, phosphatidylglycerophosphatase and protein-tyrosine phosphatase dephosphorylates PGP to form phosphatidylglycerol (PG). Last, cardiolipin synthase catalyzes the synthesis of cardiolipin by transferring a phosphatidyl group from a second CDP-diacylglycerol to PG. It requires a divalent metal cation cofactor.

References
PMID 15057822, PMID 22673903, PMID 15489334, PMID 15632090